One carbon pool by folate in Burkholderia pseudomallei 1026b
Subsystem of Path2Models BMID000000142721, a genome-scale metabolic model of Burkholderia pseudomallei 1026b. It holds 24 reactions and 18 genes.
The model assigns no subsystems; reactions are grouped by the KEGG pathway of their KEGG reaction, so a group may be only a fragment of its pathway. Arrows are two-way because the pipeline did not curate directions.

reaction | equation | compartment | EC | gene rule | PMID
5,10-Methylenetetrahydrofolate:dUMP C-methyltransferase | (6R)-5,10-methylenetetrahydrofolate + dUMP <=> dTMP + dihydrofolate(2-) | intracellular | 2.1.1.45 | BP1026B_I0839 or BP1026B_II1167 | -
5,6,7,8-tetrahydrofolate:NAD+ oxidoreductase | H(+) + NADH(2-) + dihydrofolate(2-) <=> (6S)-5,6,7,8-tetrahydrofolate + NAD(+) | intracellular | 1.5.1.3 | BP1026B_I0834 | -
dihydrofolate:NAD+ oxidoreductase | H(+) + NADH(2-) + folate <=> dihydrofolate(2-) + NAD(+) | intracellular | 1.5.1.3 | BP1026B_I0834 | -
5,6,7,8-tetrahydrofolate:NADP+ oxidoreductase | H(+) + dihydrofolate(2-) + NADPH <=> NADP(+) + (6S)-5,6,7,8-tetrahydrofolate | intracellular | 1.5.1.3 | BP1026B_I0834 | -
dihydrofolate:NADP+ oxidoreductase | H(+) + NADPH + folate <=> dihydrofolate(2-) + NADP(+) | intracellular | 1.5.1.3 | BP1026B_I0834 | -
5-methyltetrahydrofolate:NADP+ oxidoreductase | H(+) + (6R)-5,10-methylenetetrahydrofolate + NADPH <=> 5-methyltetrahydrofolate(2-) + NADP(+) | intracellular | 1.5.1.20, 1.7.99.5 | BP1026B_I3523 | -
5-Methyltetrahydrofolate:L-homocysteine S-methyltransferase | L-methionine zwitterion + (6S)-5,6,7,8-tetrahydrofolate <=> homocysteine zwitterion + 5-methyltetrahydrofolate(2-) | intracellular | 2.1.1.13, 2.1.1.14 | BP1026B_I3120 or BP1026B_I3121 or BP1026B_I0767 | -
5-methyltetrahydrofolate:NAD+ oxidoreductase | H(+) + NADH(2-) + (6R)-5,10-methylenetetrahydrofolate <=> 5-methyltetrahydrofolate(2-) + NAD(+) | intracellular | 1.5.1.20 | BP1026B_I3523 | -
5-methyltetrahydrofolate:ferredoxin oxidoreductase | 2 H(+) + 2 reduced ferredoxin + (6R)-5,10-methylenetetrahydrofolate <=> 2 oxidized ferredoxin + 5-methyltetrahydrofolate(2-) | intracellular | 1.5.7.1 | BP1026B_I3523 | -
5,6,7,8-tetrahydrofolate:NAD+ oxidoreductase | 2 H(+) + 2 NADH(2-) + folate <=> (6S)-5,6,7,8-tetrahydrofolate + 2 NAD(+) | intracellular | 1.5.1.3 | BP1026B_I0834 | -
5,10-methylenetetrahydrofolate:NAD+ oxidoreductase | (6R)-5,10-methylenetetrahydrofolate + NAD(+) <=> NADH(2-) + (6R)-5,10-methenyltetrahydrofolate | intracellular | 1.5.1.15, 1.5.1.5 | BP1026B_I1025 | -
R04326 | H2O + N(1)-(5-phospho-D-ribosyl)glycinamide(1-) + (6R)-5,10-methenyltetrahydrofolate <=> 2 H(+) + N(2)-formyl-N(1)-(5-phospho-D-ribosyl)glycinamide(2-) + (6S)-5,6,7,8-tetrahydrofolate | intracellular | 2.1.2.2 | BP1026B_I2426 or BP1026B_I2632 | -
10-Formyltetrahydrofolate:5'-phosphoribosylglycinamide formyltransferase | H(+) + N(2)-formyl-N(1)-(5-phospho-D-ribosyl)glycinamide(2-) + (6S)-5,6,7,8-tetrahydrofolate <=> 10-formyltetrahydrofolate(2-) + N(1)-(5-phospho-D-ribosyl)glycinamide(1-) | intracellular | 2.1.2.2 | BP1026B_I2426 or BP1026B_I2632 or BP1026B_I0415 | -
10-Formyltetrahydrofolate:5'-phosphoribosyl-5-amino-4-imidazolecarboxamide formyltransferase | 10-formyltetrahydrofolate(2-) + 5-amino-1-(5-phospho-D-ribosyl)imidazole-4-carboxamide(2-) <=> 5-formamido-1-(5-phospho-D-ribosyl)imidazole-4-carboxamide(2-) + (6S)-5,6,7,8-tetrahydrofolate | intracellular | 2.1.2.3 | BP1026B_I0415 or BP1026B_I2426 or BP1026B_I2632 | -
5,10-Methylenetetrahydrofolate:glycine hydroxymethyltransferase | (6R)-5,10-methylenetetrahydrofolate + H2O + glycine <=> L-serine + (6S)-5,6,7,8-tetrahydrofolate | intracellular | 2.1.2.1 | BP1026B_I0555 or BP1026B_II0605 or BP1026B_I3647 | -
S-aminomethyldihydrolipoylprotein:(6S)-tetrahydrofolate aminomethyltransferase (ammonia-forming) | NH4(+) + dihydrolipoylprotein + (6R)-5,10-methylenetetrahydrofolate <=> (6S)-5,6,7,8-tetrahydrofolate + S(8)-aminomethyldihydrolipoylprotein | intracellular | 2.1.2.10 | BP1026B_I3647 or BP1026B_I0555 or BP1026B_II0605 | -
10-Formyltetrahydrofolate amidohydrolase | H2O + 10-formyltetrahydrofolate(2-) <=> H(+) + formate + (6S)-5,6,7,8-tetrahydrofolate | intracellular | 3.5.1.10 | BP1026B_I2952 or BP1026B_II0616 | -
Formate:tetrahydrofolate ligase (ADP-forming) | ATP + formate + (6S)-5,6,7,8-tetrahydrofolate <=> 10-formyltetrahydrofolate(2-) + ADP + phosphate | intracellular | 3.5.4.9, 6.3.4.3 | BP1026B_I0415 or BP1026B_I2426 or BP1026B_I2632 | -
5,10-Methenyltetrahydrofolate 5-hydrolase (decyclizing) | H2O + (6R)-5,10-methenyltetrahydrofolate <=> H(+) + 10-formyltetrahydrofolate(2-) | intracellular | 3.5.4.9, 6.3.4.3 | BP1026B_I1025 | -
10-Formyltetrahydrofolate:L-methionyl-tRNA N-formyltransferase | (6S)-5,6,7,8-tetrahydrofolate + N-formylmethionyl-tRNA(fMet) <=> 10-formyltetrahydrofolate(2-) + Met-tRNA(Met) | intracellular | 2.1.2.9 | BP1026B_I0118 or BP1026B_I1404 | -
5,6,7,8-tetrahydrofolate:NADP+ oxidoreductase | 2 H(+) + 2 NADPH + folate <=> 2 NADP(+) + (6S)-5,6,7,8-tetrahydrofolate | intracellular | 1.5.1.3 | BP1026B_I0834 | -
5,10-methylenetetrahydrofolate:NADP+ oxidoreductase | (6R)-5,10-methylenetetrahydrofolate + NADP(+) <=> (6R)-5,10-methenyltetrahydrofolate + NADPH | intracellular | 1.5.1.5 | BP1026B_I1025 | -
S-Aminomethyldihydrolipoylprotein:(6S)-tetrahydrofolate aminomethyltransferase (ammonia-forming) | H2O + (6R)-5,10-methenyltetrahydrofolate <=> H(+) + 5-Formyltetrahydrofolate | intracellular | 2.1.2.10 | BP1026B_I3647 | -
5,10-Methylenetetrahydrofolate:D-alanine 2-hydroxymethyltransferase | D-alanine zwitterion + (6R)-5,10-methylenetetrahydrofolate + H2O <=> 2-methylserine zwitterion + (6S)-5,6,7,8-tetrahydrofolate | intracellular | 2.1.2.7 | BP1026B_I0555 or BP1026B_I3647 or BP1026B_II0605 | -